Exchange and demand reactions in Saccharomyces cerevisiae S288C
Subsystem of The Consensus Genome-Scale Metabolic Model of Yeast (ankueken/concordant_complexes), a genome-scale metabolic model of Saccharomyces cerevisiae S288C. It holds 261 reactions.

Boundary reactions, extracellular, leaves the system: (1->3)-beta-D-glucan; (R)-carnitine; (R)-lactate; (R)-mevalonate; (R)-pantothenate; (R,R)-2,3-butanediol; (S)-3-methyl-2-oxopentanoate; (S)-lactate; (S)-malate; 1-(sn-glycero-3-phospho)-1D-myo-inositol; 1-acylglycerophosphocholine; 2'-deoxyadenosine; 2'-deoxyguanosine; 2'-deoxyinosine; 2'-deoxyuridine; 2-isopropylmalate; 2-methylbutanal; 2-methylbutanol; 2-methylbutyl acetate; 2-oxoglutarate; 2-phenylethanol; 3-methylbutanal; 4-aminobenzoate; 5-aminolevulinate; 5-formyltetrahydrofolic acid; 7,8-diaminononanoate; 8-amino-7-oxononanoate; 9H-xanthine; acetaldehyde; acetate; adenine; adenosine 3',5'-bismonophosphate; adenosine; allantoate; allantoin; trehalose; alpha-D-glucosamine 6-phosphate; biotin; carbon dioxide; choline; citrate; cytidine; cytosine; D-arabinose; D-fructose; D-galactose; D-galacturonate; D-glucitol; D-mannose; D-ribose; D-xylose; decanoate; deoxycytidine; dTTP; episterol; ergosterol; ethanol; ethanolamine; ethyl acetate; fecosterol; FMN; folate; formate; fumarate; gamma-aminobutyrate; glutathione disulfide; glutathione; glycerol; L-glycine; glycolaldehyde; glyoxylate; guanine; guanosine; hexadecanal; hypoxanthine; indol-3-ylacetaldehyde; inosine; isoamyl acetate; isoamylol; isobutanol; isobutyl acetate; isobutyraldehyde; L-alanine; L-arabinitol; L-arabinose; L-arginine; L-asparagine; L-aspartate; L-cysteine; L-glucitol; L-glutamate; L-glutamine; L-histidine; L-homoserine; L-isoleucine; L-leucine; L-lysine; L-methionine; L-phenylalanine; L-proline; L-serine; L-sorbose; L-threonine; L-tryptophan; L-tyrosine; L-valine; lanosterol; laurate; maltose; myo-inositol; N,N'-diformyldityrosine; nicotinate; NMN; octanoate; ornithine; oxaloacetate; palmitate; palmitoleate; pectin; phenethyl acetate; phenylacetaldehyde; putrescine; pyridoxine; pyruvate; riboflavin; S-adenosyl-L-methionine; S-methyl-L-methionine; sn-glycero-3-phosphocholine; spermidine; spermine; stearate; succinate; sucrose; sulphite; taurine; TDP; thiamine; TMP; thymidine; tryptophol; uracil; urea; uridine; xanthosine; xylitol; zymosterol; 14-demethyllanosterol; ergosta-5,7,22,24(28)-tetraen-3beta-ol; butyrate; hexanoate.
Boundary reactions, extracellular, leaves the system: oleate; myristate; raffinose; melibiose; cysteamine; methanol; Ala-Gly; 3-oxalomalate(3-); 6-O-alpha-D-glucopyranosyl-D-fructofuranose; 5-dehydro-D-gluconate; D-tagatose; turanose; D-glucose 6-phosphate; alpha-maltotriose; D-glucose 1-phosphate; methyl alpha-D-glucopyranoside; D-Glucosamine; glycerone; Ala-Gln; Ala-Leu; Gly-Gln; Ala-His; Gly-Asn; Ala-Glu; Gly-Met; Ala-Asp; Gly-Glu; Ala-Thr; Met-Ala; L-citrulline; 2-aminobutanoate; choline phosphate; glycerol 1-phosphate; 2-phospho-D-glyceric acid; GMP; 3-phospho-serine; O-phosphonatooxy-D-serine(2-); diphosphate; triphosphate; phosphoenolpyruvate; N(omega)-phospho-L-arginine; carbamoyl phosphate; O-phosphoethanolamine; cysteamine S-phosphate; guanosine 2'-monophosphate; glycerol 2-phosphate(2-); 3'-GMP; 2-phosphoglycolate; 6-phospho-D-gluconate; D-mannose 6-phosphate; 2',3'-cyclic GMP; O(4)-phospho-L-tyrosine; O-phospho-L-threonine; 3-phosphonato-D-glycerate(3-); adenosine 2'-phosphate; 3'-AMP; 2',3'-cyclic AMP; D-mannose 1-phosphate; AMP; N(alpha)-acetyl-L-methionine; L-Methionine S-oxide; 3-sulfino-L-alanine; N-acetyl-L-cysteine; L-cysteate; 2-hydroxyethane-1-sulfonate; acetoacetate; N-acetyl-L-glutamate; UMP; CMP; thymidine 5'-monophosphate; thymidine 3'-monophosphate; cytidine 2'-phosphate; uridine 2'-phosphate; 3'-UMP; 2',3'-cyclic CMP; 2',3'-cyclic UMP; ethyl hexanoate; ethyl octanoate; ethyl butanoate; hexyl acetate; ethyl decanoate; propanal; propanol; methional; methionol; (4-hydroxyphenyl)acetaldehyde; tyrosol; tyrosyl acetate; methionyl acetate; propyl acetate; ethyl propionate.
Boundary reactions, extracellular, both ways: ammonium; D-glucose; H+; iron(2+); oxygen; phosphate; potassium; sodium; sulphate; H2O; chloride; Cu2(+); Mn(2+); Zn(2+); Mg(2+); Ca(2+).
Boundary reactions, extracellular, closed by default: bicarbonate.
Boundary reactions, cytoplasm, leaves the system: biomass.
Boundary reactions, cytoplasm, closed by default: lipid backbone; lipid chain.